One subsystem of AGORA2 Helicobacter pylori Hp H 10, a genome-scale metabolic model of Helicobacter pylori Hp H 10, version 2.01: 13 reactions and 13 genes.
Reactions are grouped by the subsystem they have in other AGORA2 strains.

1. 3-Mercaptopyruvate Sulfurtransferase, EC 2.8.1.2
   hydrogen cyanide + 3-mercaptopyruvate → H+ + Pyruvate + thiocyanate  (cytoplasm)
   Genes: AYS21_RS07215 or WP_000376954.1 or WP_001155623.1
   KEGG R03106; MetaNetX MNXR101422

2. L-methionine-S-oxide reductase, reversible, EC 1.8.4.13, 1.8.4.14
   L-Methionine Sulfoxide + Reduced thioredoxin ⇌ H2O + L-methionine + Oxidized thioredoxin  (cytoplasm)
   Genes: AYS21_RS01490
   MetaNetX MNXR83306

3. Methionine Adenosyltransferase, EC 2.5.1.6
   ATP + H2O + L-methionine → S-Adenosyl-L-methionine + phosphate + Diphosphate  (cytoplasm)
   Genes: AYS21_RS01345
   Rhea 21083; KEGG R00177; MetaNetX MNXR101407

4. S-adenosyl-L-methionine:S-adenosyl-L-methionine 3-amino-3-carboxypropyltransferase
   3 S-Adenosyl-L-methionine ⇌ 3 5-Methylthioadenosine + 4 H+ + Nicotianamine  (cytoplasm)
   Genes: WP_000603980.1

5. cysteine synthase (Thiosulfate), EC 2.5.1.47
   O-Acetyl-L-serine + Reduced thioredoxin + thiosulfate(2-) ⇌ Acetate + L-cysteine + H+ + Sulfite + Oxidized thioredoxin  (cytoplasm)
   Genes: WP_000603980.1
   MetaNetX MNXR82091

6. Cysteine Desulfhydrase, EC 4.4.1.1
   L-cysteine + H2O → Hydrogen sulfide + Ammonium + Pyruvate  (cytoplasm)
   Genes: AYS21_RS00890 or WP_001242861.1
   MetaNetX MNXR82085

7. cysteine synthase, EC 2.5.1.47
   O-Acetyl-L-serine + Hydrogen sulfide → Acetate + L-cysteine + H+  (cytoplasm)
   Genes: 992063.3.187_8.peg
   MetaNetX MNXR30965

8. 3-Mercaptopyruvate:Cyanide Sulfurtransferase, EC 2.8.1.2
   3-mercaptopyruvate + Sulfite → Pyruvate + thiosulfate(2-)  (cytoplasm)
   Genes: AYS21_RS07215 or WP_000376954.1 or WP_001155623.1
   Rhea 21743; KEGG R03105

9. S-ribosylhomocysteine cleavage enzyme, EC 4.4.1.21
   S-Ribosyl-L-homocysteine → 4,5-dihydroxy-2,3-pentanedione + L-homocysteine  (cytoplasm)
   Genes: AYS21_RS00885 or WP_000783569.1
   MetaNetX MNXR4623

10. Cystathionine Beta-Synthase, EC 4.2.1.22
   L-homocysteine + L-serine → L-cystathionine + H2O  (cytoplasm)
   Genes: 992063.3.187_8.peg
   Rhea 10115; KEGG R01290; MetaNetX MNXR97019

11. Cystathionine G-Lyase, EC 4.4.1.1
   L-cystathionine + H2O → 2-Oxobutanoate + L-cysteine + Ammonium  (cytoplasm)
   Genes: AYS21_RS00890
   Rhea 14008; KEGG R01001; MetaNetX MNXR97012

12. Serine acetyltransferase (EC 2.3.1.30)
   Acetyl-CoA + L-serine → O-Acetyl-L-serine + CoA  (cytoplasm)
   Genes: 992063.3.1300_1.peg
   MetaNetX MNXR4808

13. L-Serine Ammonia-Lyase Ec:4.3.1.17
   L-serine → Ammonium + Pyruvate  (cytoplasm)
   Genes: AYS21_RS01020 and AYS21_RS01020
   MetaNetX MNXR84190

Genes: WP_000603980.1, AYS21_RS00890, WP_001242861.1, 992063.3.187_8.peg, AYS21_RS07215, WP_000376954.1, WP_001155623.1, AYS21_RS01345, AYS21_RS01490, AYS21_RS00885, WP_000783569.1, 992063.3.1300_1.peg, AYS21_RS01020

Subsystem: Methionine and cysteine metabolism